Metabolic pathways - Clostridium cf. saccharolyticum K10 (part 3 of 4)
KEGG pathway cso01100
Organism: Clostridium cf. saccharolyticum K10 (Prokaryotes > Bacteria > Clostridia > Lacrimispora)
Derived from the reference map by orthology, which does not show that the pathway is active here.

Further reactions
  Fumarate <=> (S)-Malate. (S)-Malate <=> Fumarate + H2O (R01082, EC 4.2.1.2). Catalysed by fumarate hydratase subunit alpha: CLS_05980; fumarate hydratase subunit beta: CLS_05990.
  2-Hydroxymuconate <=> gamma-Oxalocrotonate (R03966, EC 5.3.2.6). Catalysed by 4-oxalocrotonate tautomerase: CLS_17740.
  4-Hydroxy-2-oxopentanoate <=> Pyruvate + Acetaldehyde. Acetaldehyde + Pyruvate <=> 4-Hydroxy-2-oxopentanoate (R00750, EC 4.1.3.39). Catalysed by 4-hydroxy 2-oxovalerate aldolase: CLS_02690.
  2-Hydroxy-5-methyl-cis,cis-muconate <=> 2-Oxo-5-methyl-cis-muconate (R05389, EC 5.3.2.6). Catalysed by 4-oxalocrotonate tautomerase: CLS_17740.
  Propanal <=> Propanoyl-CoA. Propanal + NAD+ + CoA <=> Propanoyl-CoA + NADH + H+ (R09097, EC 1.2.1.87). Catalysed by propionaldehyde dehydrogenase: CLS_23700, CLS_23750.
  Acetyl-CoA <=> Pyruvate. 2 Reduced ferredoxin + Acetyl-CoA + CO2 + 2 H+ <=> 2 Oxidized ferredoxin + Pyruvate + CoA (R01196, EC 1.2.7.1). Catalysed by pyruvate-ferredoxin/flavodoxin oxidoreductase: CLS_24140.
  Acetyl-CoA <=> Pyruvate. Pyruvate + CoA + Oxidized flavodoxin <=> Acetyl-CoA + CO2 + Reduced flavodoxin (R10866, EC 1.2.8.1). Catalysed by pyruvate-ferredoxin/flavodoxin oxidoreductase: CLS_24140.
  Pyruvate <=> Phosphoenolpyruvate. ATP + Pyruvate + Orthophosphate <=> AMP + Phosphoenolpyruvate + Diphosphate (R00206, EC 2.7.9.1). Catalysed by pyruvate, orthophosphate dikinase: CLS_30360.
  2-Oxoglutarate <=> L-Glutamate. L-Glutamate + NADP+ + H2O <=> 2-Oxoglutarate + Ammonia + NADPH + H+ (R00248, EC 1.4.1.13, 1.4.1.4). Catalysed by glutamate dehydrogenase (NADP+): CLS_12990; glutamate synthase (NADPH) small chain: CLS_18310.
  D-Erythrose 4-phosphate + Glycerone phosphate <=> Sedoheptulose 1,7-bisphosphate. Sedoheptulose 1,7-bisphosphate <=> Glycerone phosphate + D-Erythrose 4-phosphate (R01829, EC 4.1.2.13). Catalysed by fructose-bisphosphate aldolase, class II: CLS_13710.
  Dihydropteroate <=> Dihydrofolate. ATP + Dihydropteroate + L-Glutamate <=> ADP + Orthophosphate + Dihydrofolate (R02237, EC 6.3.2.12, 6.3.2.17). Catalysed by dihydrofolate synthase / folylpolyglutamate synthase: CLS_20470.
  Dihydrofolate <=> Tetrahydrofolate. Tetrahydrofolate + NAD+ <=> Dihydrofolate + NADH + H+ (R00936, EC 1.5.1.3). Catalysed by dihydrofolate reductase: CLS_18190.
  Dihydrofolate <=> Tetrahydrofolate. Tetrahydrofolate + NADP+ <=> Dihydrofolate + NADPH + H+ (R00939, EC 1.5.1.3). Catalysed by dihydrofolate reductase: CLS_18190.
  5'-Methylthioadenosine <=> 5-Methylthio-D-ribose. 5'-Methylthioadenosine + H2O <=> Adenine + 5-Methylthio-D-ribose (R01401, EC 3.2.2.9). Catalysed by adenosylhomocysteine nucleosidase: CLS_00180, CLS_07390.
  5'-Methylthioadenosine <=> S-Methyl-5-thio-D-ribose 1-phosphate. 5'-Methylthioadenosine + Orthophosphate <=> Adenine + S-Methyl-5-thio-D-ribose 1-phosphate (R01402, EC 2.4.2.28). Catalysed by purine-nucleoside/S-methyl-5'-thioadenosine phosphorylase / adenosine deaminase: CLS_25350.
  L-Histidinol phosphate <=> L-Histidinol. L-Histidinol phosphate + H2O <=> L-Histidinol + Orthophosphate (R03013, EC 3.1.3.15). Catalysed by histidinol-phosphatase (PHP family): CLS_19500.
  D-Glycerate <=> 2-Phospho-D-glycerate. D-Glycerate + ATP <=> 2-Phospho-D-glycerate + ADP (R08572, EC 2.7.1.165). Catalysed by glycerate 2-kinase: CLS_11320.
  L-Glutamate <=> L-Glutamyl-tRNA(Glu). tRNA(Glu) + L-Glutamate + ATP <=> L-Glutamyl-tRNA(Glu) + Diphosphate + AMP (R05578, EC 6.1.1.17). Catalysed by glutamyl-tRNA synthetase: CLS_37920.
  Porphobilinogen <=> Hydroxymethylbilane. 4 Porphobilinogen + H2O <=> Hydroxymethylbilane + 4 Ammonia (R00084, EC 2.5.1.61). Catalysed by hydroxymethylbilane synthase: CLS_24100.
  Hydroxymethylbilane <=> Uroporphyrinogen III. Hydroxymethylbilane <=> Uroporphyrinogen III + H2O (R03165, EC 4.2.1.75). Catalysed by uroporphyrinogen III methyltransferase / synthase: CLS_24110.
  2-Phosphoglycolate <=> Glycolate. 2-Phosphoglycolate + H2O <=> Glycolate + Orthophosphate (R01334, EC 3.1.3.18). Catalysed by phosphoglycolate phosphatase: CLS_02700, CLS_17480, CLS_19810.
  Glycine <=> Ammonia. Glycine + Tetrahydrofolate + NAD+ <=> 5,10-Methylenetetrahydrofolate + Ammonia + CO2 + NADH + H+ (R01221, EC 1.4.1.27). Catalysed by glycine cleavage system P protein (glycine dehydrogenase) subunit 1: CLS_09070.
  Guanosine <=> alpha-D-Ribose 1-phosphate. Guanosine + Orthophosphate <=> Guanine + alpha-D-Ribose 1-phosphate (R02147, EC 2.4.2.1). Catalysed by purine-nucleoside phosphorylase: CLS_28020; purine-nucleoside/S-methyl-5'-thioadenosine phosphorylase / adenosine deaminase: CLS_25350.
  Riboflavin <=> FMN. ATP + Riboflavin <=> ADP + FMN (R00549, EC 2.7.1.26). Catalysed by riboflavin kinase / FMN adenylyltransferase: CLS_08710.
  FMN <=> FAD. ATP + FMN <=> Diphosphate + FAD (R00161, EC 2.7.7.2). Catalysed by riboflavin kinase / FMN adenylyltransferase: CLS_08710.
  L-Tyrosine <=> Iminoglycine. L-Tyrosine + S-Adenosyl-L-methionine + Reduced acceptor <=> Iminoglycine + 4-Cresol + 5'-Deoxyadenosine + L-Methionine + Acceptor (R10246, EC 4.1.99.19). Catalysed by 2-iminoacetate synthase: CLS_36020.
  D-Xylulose <=> D-Xylulose 5-phosphate. ATP + D-Xylulose <=> ADP + D-Xylulose 5-phosphate (R01639, EC 2.7.1.17). Catalysed by xylulokinase: CLS_33540.
  N-Succinyl-LL-2,6-diaminoheptanedioate <=> LL-2,6-Diaminoheptanedioate. N-Succinyl-LL-2,6-diaminoheptanedioate + H2O <=> Succinate + LL-2,6-Diaminoheptanedioate (R02734, EC 3.5.1.18). Catalysed by succinyl-diaminopimelate desuccinylase: CLS_37170, CLS_38270.
  (3S)-3-Hydroxyadipyl-CoA <=> 3-Oxoadipyl-CoA. (3S)-3-Hydroxyadipyl-CoA + NAD+ <=> 3-Oxoadipyl-CoA + NADH + H+ (R06941, EC 1.1.1.157). Catalysed by 3-hydroxybutyryl-CoA dehydrogenase: CLS_36810.
  Nicotinate D-ribonucleotide <=> Deamino-NAD+. ATP + Nicotinate D-ribonucleotide <=> Diphosphate + Deamino-NAD+ (R03005, EC 2.7.7.18). Catalysed by nicotinate-nucleotide adenylyltransferase: CLS_25850.
  Deamino-NAD+ <=> NAD+. ATP + Deamino-NAD+ + L-Glutamine + H2O <=> AMP + Diphosphate + NAD+ + L-Glutamate (R00257, EC 6.3.5.1). Catalysed by NAD+ synthase (glutamine-hydrolysing): CLS_17360.
  L-Leucine <=> 4-Methyl-2-oxopentanoate. L-Leucine + 2-Oxoglutarate <=> 4-Methyl-2-oxopentanoate + L-Glutamate (R01090, EC 2.6.1.42). Catalysed by branched-chain amino acid aminotransferase: CLS_28610.
  Oxaloacetate <=> Phosphoenolpyruvate. ATP + Oxaloacetate <=> ADP + Phosphoenolpyruvate + CO2 (R00341, EC 4.1.1.49). Catalysed by phosphoenolpyruvate carboxykinase (ATP): CLS_03950.
  Oxaloacetate <=> L-Aspartate. L-Aspartate + 2-Oxoglutarate <=> Oxaloacetate + L-Glutamate (R00355, EC 2.6.1.1). Catalysed by aspartate aminotransferase: CLS_03340.
  Anthraniloyl-CoA <=> 2-Methylquinolin-4-ol. Anthraniloyl-CoA + 2 Malonyl-CoA <=> 2-Methylquinolin-4-ol + 3 CO2 + 3 CoA (R12049, EC 2.3.1.-). Catalysed by acyl carrier protein: CLS_01770, CLS_24280, CLS_24570, CLS_25650.
  2-Dehydropantoate <=> (R)-Pantoate. (R)-Pantoate + NADP+ <=> 2-Dehydropantoate + NADPH + H+ (R02472, EC 1.1.1.169). Catalysed by 2-dehydropantoate 2-reductase: CLS_18340.
  L-2-Amino-6-oxoheptanedioate <=> meso-2,6-Diaminoheptanedioate. meso-2,6-Diaminoheptanedioate + NADP+ + H2O <=> L-2-Amino-6-oxoheptanedioate + Ammonia + NADPH + H+ (R02755, EC 1.4.1.16). Catalysed by diaminopimelate dehydrogenase: CLS_20310.
  5,10-Methylenetetrahydrofolate <=> 5-Methyltetrahydrofolate. 5-Methyltetrahydrofolate + NAD+ <=> 5,10-Methylenetetrahydrofolate + NADH + H+ (R07168, EC 1.5.1.54). Catalysed by methylenetetrahydrofolate reductase (NADH): CLS_19120.
  2-Oxo-3-hydroxy-4-phosphobutanoate <=> O-Phospho-4-hydroxy-L-threonine. O-Phospho-4-hydroxy-L-threonine + 2-Oxoglutarate <=> 2-Oxo-3-hydroxy-4-phosphobutanoate + L-Glutamate (R05085, EC 2.6.1.52). Catalysed by phosphoserine aminotransferase: CLS_14100.
  2-Dehydro-3-deoxy-D-gluconate <=> 2-Dehydro-3-deoxy-6-phospho-D-gluconate. ATP + 2-Dehydro-3-deoxy-D-gluconate <=> ADP + 2-Dehydro-3-deoxy-6-phospho-D-gluconate (R01541, EC 2.7.1.45). Catalysed by 2-dehydro-3-deoxygluconokinase: CLS_12180.
  Adenosine <=> Inosine. Adenosine + H2O <=> Inosine + Ammonia (R01560, EC 3.5.4.4). Catalysed by adenosine deaminase: CLS_19790; purine-nucleoside/S-methyl-5'-thioadenosine phosphorylase / adenosine deaminase: CLS_25350.
  Inosine <=> Hypoxanthine. Inosine + Orthophosphate <=> Hypoxanthine + alpha-D-Ribose 1-phosphate (R01863, EC 2.4.2.1). Catalysed by purine-nucleoside phosphorylase: CLS_28020; purine-nucleoside/S-methyl-5'-thioadenosine phosphorylase / adenosine deaminase: CLS_25350.
  Thiamin monophosphate <=> Thiamine. Thiamin monophosphate + H2O <=> Thiamine + Orthophosphate (R02135, EC 3.1.3.100). Catalysed by ribosome biogenesis GTPase / thiamine phosphate phosphatase: CLS_27050.
  Thiamine <=> Thiamin diphosphate. ATP + Thiamine <=> AMP + Thiamin diphosphate (R00619, EC 2.7.6.2). Catalysed by thiamine pyrophosphokinase: CLS_27030.
  L-Threonine <=> 2-Oxobutanoate. L-Threonine <=> 2-Oxobutanoate + Ammonia (R00996, EC 4.3.1.19). Catalysed by threonine dehydratase: CLS_24610.
  S-Adenosyl-L-homocysteine <=> S-Ribosyl-L-homocysteine. S-Adenosyl-L-homocysteine + H2O <=> S-Ribosyl-L-homocysteine + Adenine (R00194, EC 3.2.2.9). Catalysed by adenosylhomocysteine nucleosidase: CLS_00180, CLS_07390.
  S-Ribosyl-L-homocysteine <=> L-Homocysteine. S-Ribosyl-L-homocysteine <=> (S)-4,5-Dihydroxypentane-2,3-dione + L-Homocysteine (R01291, EC 4.4.1.21). Catalysed by S-ribosylhomocysteine lyase: CLS_12680.
  dUTP <=> dUMP. dUTP + H2O <=> dUMP + Diphosphate (R02100, EC 3.6.1.23). Catalysed by dUTP diphosphatase: CLS_30680.
  Sedoheptulose 7-phosphate <=> D-glycero-beta-D-manno-Heptose 7-phosphate (R05645, EC 5.3.1.28). Catalysed by D-sedoheptulose 7-phosphate isomerase: CLS_35550.
  Propanoyl-CoA <=> Propenoyl-CoA. Electron-transferring flavoprotein + Propanoyl-CoA <=> Reduced electron-transferring flavoprotein + Propenoyl-CoA (R04432, EC 1.3.8.1). Catalysed by butyryl-CoA dehydrogenase: CLS_36820.
  L-Ribulose 5-phosphate <=> D-Xylulose 5-phosphate (R05850, EC 5.1.3.4). Catalysed by L-ribulose-5-phosphate 4-epimerase: CLS_30530.
  (8S)-3',8-Cyclo-7,8-dihydroguanosine 5'-triphosphate <=> Precursor Z. (8S)-3',8-Cyclo-7,8-dihydroguanosine 5'-triphosphate + H2O <=> Precursor Z + Diphosphate (R11372, EC 4.6.1.17). Catalysed by cyclic pyranopterin monophosphate synthase: CLS_11940.
  L-Serine <=> Pyruvate. L-Serine <=> Pyruvate + Ammonia (R00220, EC 4.3.1.17, 4.3.1.19). Catalysed by L-serine dehydratase: CLS_04440, CLS_04450, CLS_30580, CLS_30590; threonine dehydratase: CLS_24610.
  8-Amino-7-(carboxyamino)nonanoate <=> Dethiobiotin. 8-Amino-7-(carboxyamino)nonanoate + ATP <=> Dethiobiotin + ADP + Orthophosphate (R12934, EC 6.3.3.3). Catalysed by dethiobiotin synthetase: CLS_08490.
  3-Deoxy-D-manno-octulosonate <=> CMP-3-deoxy-D-manno-octulosonate. CTP + 3-Deoxy-D-manno-octulosonate <=> Diphosphate + CMP-3-deoxy-D-manno-octulosonate (R03351, EC 2.7.7.38). Catalysed by 3-deoxy-manno-octulosonate cytidylyltransferase (CMP-KDO synthetase): CLS_02710.
  Sulfite <=> Hydrogen sulfide. Hydrogen sulfide + 6 Oxidized ferredoxin + 3 H2O <=> Sulfite + 6 Reduced ferredoxin + 6 H+ (R00859, EC 1.8.7.1). Catalysed by sulfite reductase (ferredoxin): CLS_16400.
  Glycine + Lipoylprotein <=> [Protein]-S8-aminomethyldihydrolipoyllysine + CO2 (R03425, EC 1.4.4.2). Catalysed by glycine cleavage system P protein (glycine dehydrogenase) subunit 1: CLS_09070.
  1-Acyl-sn-glycerol 3-phosphate <=> Phosphatidate. Phosphatidate + CoA <=> 1-Acyl-sn-glycerol 3-phosphate + Acyl-CoA (R02241, EC 2.3.1.51). Catalysed by 1-acyl-sn-glycerol-3-phosphate acyltransferase: CLS_08210.
  UDP-2-acetamido-2,6-dideoxy-beta-L-talose <=> UDP-N-acetyl-beta-L-fucosamine (R10676, EC 5.1.3.28). Catalysed by UDP-N-acetyl-L-fucosamine synthase: CLS_28760.
  (S)-1-Pyrroline-5-carboxylate <=> L-Proline. L-Proline + NAD+ <=> (S)-1-Pyrroline-5-carboxylate + NADH + H+ (R01248, EC 1.5.1.2). Catalysed by pyrroline-5-carboxylate reductase: CLS_04130.
  alpha-D-Glucose 6-phosphate <=> D-Glucose 1-phosphate. D-Glucose 1-phosphate <=> alpha-D-Glucose 6-phosphate (R00959, EC 5.4.2.2). Catalysed by phosphoglucomutase: CLS_36150.
  Phosphatidate <=> CDP-diacylglycerol. CTP + Phosphatidate <=> Diphosphate + CDP-diacylglycerol (R01799, EC 2.7.7.41). Catalysed by phosphatidate cytidylyltransferase: CLS_24350.
  L-Arogenate <=> L-Phenylalanine. L-Arogenate <=> L-Phenylalanine + H2O + CO2 (R00691, EC 4.2.1.51). Catalysed by chorismate mutase / prephenate dehydratase: CLS_08220.
  UDP-glucuronate <=> UDP-D-xylose. UDP-glucuronate <=> UDP-D-xylose + CO2 (R01384, EC 4.1.1.35). Catalysed by UDP-glucuronate decarboxylase: CLS_28810.
  UDP-alpha-D-galactose <=> UDP-alpha-D-galactofuranose (R00505, EC 5.4.99.9). Catalysed by UDP-galactopyranose mutase: CLS_11530.
  Hexadecanoic acid <=> Palmitoyl-CoA. ATP + Hexadecanoic acid + CoA <=> AMP + Palmitoyl-CoA + Diphosphate (R01280, EC 6.2.1.3). Catalysed by long-chain-fatty-acid---CoA ligase: CLS_25700.
  D-Ribose 5-phosphate <=> 5-Phospho-alpha-D-ribose 1-diphosphate. ATP + D-Ribose 5-phosphate <=> AMP + 5-Phospho-alpha-D-ribose 1-diphosphate (R01049, EC 2.7.6.1). Catalysed by ribose-phosphate pyrophosphokinase: CLS_00750, CLS_26680.
  Malonyl-[acyl-carrier protein] + Hexadecanoyl-[acp] <=> 3-Oxostearoyl-[acp]. Hexadecanoyl-[acp] + Malonyl-[acyl-carrier protein] <=> 3-Oxostearoyl-[acp] + Acyl-carrier protein + CO2 (R07762, EC 2.3.1.179). Catalysed by 3-oxoacyl-[acyl-carrier-protein] synthase II: CLS_01810.
  3-Oxostearoyl-[acp] <=> (3R)-3-Hydroxyoctadecanoyl-[acyl-carrier protein]. 3-Oxostearoyl-[acp] + NADPH + H+ <=> (3R)-3-Hydroxyoctadecanoyl-[acyl-carrier protein] + NADP+ (R07763, EC 1.1.1.100). Catalysed by 3-oxoacyl-[acyl-carrier protein] reductase: CLS_01800, CLS_09740, CLS_36860.
  (3R)-3-Hydroxyoctadecanoyl-[acyl-carrier protein] <=> (2E)-Octadecenoyl-[acp]. (3R)-3-Hydroxyoctadecanoyl-[acyl-carrier protein] <=> (2E)-Octadecenoyl-[acp] + H2O (R07764, EC 2.3.1.-, 4.2.1.-). Catalysed by 3-hydroxyacyl-[acyl-carrier-protein] dehydratase: CLS_01830.
  (2E)-Octadecenoyl-[acp] <=> Octadecanoyl-[acyl-carrier protein]. (2E)-Octadecenoyl-[acp] + NADH + H+ <=> Octadecanoyl-[acyl-carrier protein] + NAD+ (R07765, EC 1.3.1.9). Catalysed by enoyl-[acyl-carrier protein] reductase II: CLS_01780.
  CoA <=> Acyl-carrier protein. CoA + Apo-[acyl-carrier protein] <=> Adenosine 3',5'-bisphosphate + Acyl-carrier protein (R01625, EC 2.7.8.7). Catalysed by holo-[acyl-carrier protein] synthase: CLS_20880.
  Acetoacetyl-CoA <=> (S)-3-Hydroxybutanoyl-CoA. (S)-3-Hydroxybutanoyl-CoA + NADP+ <=> Acetoacetyl-CoA + NADPH + H+ (R01976, EC 1.1.1.157). Catalysed by 3-hydroxybutyryl-CoA dehydrogenase: CLS_36810.
  Propanoyl-CoA <=> Propanoyl phosphate. Propanoyl-CoA + Orthophosphate <=> Propanoyl phosphate + CoA (R00921, EC 2.3.1.8). Catalysed by phosphate acetyltransferase: CLS_27760; putative phosphotransacetylase: CLS_23730.
  L-Glutamate <=> L-Glutamine. L-Glutamine + H2O <=> L-Glutamate + Ammonia (R00256, EC 3.5.1.2, 6.3.5.5). Catalysed by glutaminase: CLS_18100; carbamoyl-phosphate synthase large subunit: CLS_08740, CLS_18980; carbamoyl-phosphate synthase small subunit: CLS_18970.
  L-Glutamate <=> D-Glutamate (R00260, EC 5.1.1.3). Catalysed by glutamate racemase: CLS_35840.
  2-Oxoglutarate <=> L-Glutamate. 2 L-Glutamate + NADP+ <=> L-Glutamine + 2-Oxoglutarate + NADPH + H+ (R00114, EC 1.4.1.13). Catalysed by glutamate synthase (NADPH) small chain: CLS_18310.
  2-Hydroxy-3-oxopropanoate <=> 2-Dehydro-3-deoxy-D-glucarate. 2-Hydroxy-3-oxopropanoate + Pyruvate <=> 2-Dehydro-3-deoxy-D-glucarate (R03277, EC 4.1.2.20). Catalysed by 2-dehydro-3-deoxyglucarate aldolase: CLS_16020.
  (4R)-4-Hydroxy-2-oxoglutarate <=> L-erythro-4-Hydroxyglutamate. L-erythro-4-Hydroxyglutamate + 2-Oxoglutarate <=> (4R)-4-Hydroxy-2-oxoglutarate + L-Glutamate (R05052, EC 2.6.1.1). Catalysed by aspartate aminotransferase: CLS_03340.
  (4R)-4-Hydroxy-2-oxoglutarate <=> L-erythro-4-Hydroxyglutamate. D-Aspartate + (4R)-4-Hydroxy-2-oxoglutarate <=> Oxaloacetate + L-erythro-4-Hydroxyglutamate (R05053, EC 2.6.1.21). Catalysed by D-alanine transaminase: CLS_19230.
  Pyridoxine <=> Pyridoxine phosphate. ATP + Pyridoxine <=> ADP + Pyridoxine phosphate (R01909, EC 2.7.1.35). Catalysed by pyridoxine kinase: CLS_27010, CLS_33420.
  Ammonia <=> Hydroxylamine. Ammonia + NAD+ + H2O <=> Hydroxylamine + NADH + H+ (R00143, EC 1.7.99.1). Catalysed by hydroxylamine reductase: CLS_14500.
  Acetaldehyde <=> Phosphonoacetaldehyde. Phosphonoacetaldehyde + H2O <=> Acetaldehyde + Orthophosphate (R00747, EC 3.11.1.1). Catalysed by phosphonoacetaldehyde hydrolase: CLS_31070.
  Acetyl phosphate <=> Acetate. Acetyl phosphate + H2O <=> Acetate + Orthophosphate (R00317, EC 3.6.1.7). Catalysed by acylphosphatase: CLS_11810, CLS_11850.
  Pyruvate <=> (S)-Lactate. (S)-Lactate + NAD+ <=> Pyruvate + NADH + H+ (R00703, EC 1.1.1.27). Catalysed by L-lactate dehydrogenase: CLS_16160.
  Pyruvate <=> L-Cysteine. L-Cysteine + H2O <=> Hydrogen sulfide + Pyruvate + Ammonia (R00782, EC 4.4.1.13). Catalysed by cysteine-S-conjugate beta-lyase: CLS_09920, CLS_24430, CLS_35470.
  L-Cystine <=> Thiocysteine. L-Cystine + H2O <=> Pyruvate + Ammonia + Thiocysteine (R02408, EC 4.4.1.13). Catalysed by cysteine-S-conjugate beta-lyase: CLS_09920, CLS_24430, CLS_35470.
  L-Cysteate <=> 3-Sulfopyruvate. L-Cysteate + 2-Oxoglutarate <=> 3-Sulfopyruvate + L-Glutamate (R02433, EC 2.6.1.1). Catalysed by aspartate aminotransferase: CLS_03340.
  Pyruvate <=> D-Alanine. D-Alanine + 2-Oxoglutarate <=> Pyruvate + D-Glutamate (R01148, EC 2.6.1.21). Catalysed by D-alanine transaminase: CLS_19230.
  D-Alanine <=> D-Alanyl-D-alanine. ATP + 2 D-Alanine <=> ADP + Orthophosphate + D-Alanyl-D-alanine (R01150, EC 6.3.2.4). Catalysed by D-alanine-D-alanine ligase: CLS_35830.
  Pyruvate <=> D-Alanine. D-Amino acid + Pyruvate <=> 2-Oxo acid + D-Alanine (R01344, EC 2.6.1.21). Catalysed by D-alanine transaminase: CLS_19230.
  3-Sulfinylpyruvate <=> 3-Sulfino-L-alanine. 3-Sulfino-L-alanine + 2-Oxoglutarate <=> 3-Sulfinylpyruvate + L-Glutamate (R02619, EC 2.6.1.1). Catalysed by aspartate aminotransferase: CLS_03340.
  L-Cysteine + [Enzyme]-cysteine <=> [Enzyme]-S-sulfanylcysteine. [Enzyme]-cysteine + L-Cysteine <=> [Enzyme]-S-sulfanylcysteine + L-Alanine (R07460, EC 2.8.1.7). Catalysed by cysteine desulfurase: CLS_15060.
  Mercaptopyruvate <=> L-Cysteine. L-Cysteine + 2-Oxoglutarate <=> Mercaptopyruvate + Glutamate (R00896, EC 2.6.1.1). Catalysed by aspartate aminotransferase: CLS_03340.
  Phosphoenolpyruvate <=> Pyruvate. Nucleoside triphosphate + Pyruvate <=> NDP + Phosphoenolpyruvate (R02320, EC 2.7.1.40). Catalysed by pyruvate kinase: CLS_04310.
  Oxaloacetate <=> Pyruvate. Oxaloacetate + 2 Sodium cation <=> Pyruvate + CO2 + 2 Sodium cation (R12212, EC 7.2.4.2). Catalysed by oxaloacetate decarboxylase (Na+ extruding) subunit alpha: CLS_22690; carboxybiotin decarboxylase: CLS_13260, CLS_16240, CLS_22680.
  L-Threonine O-3-phosphate <=> D-1-Aminopropan-2-ol O-phosphate. L-Threonine O-3-phosphate <=> D-1-Aminopropan-2-ol O-phosphate + CO2 (R06530, EC 4.1.1.81). Catalysed by threonine-phosphate decarboxylase: CLS_24000.
  D-Glutamate <=> D-Glutamine. D-Glutamine + H2O <=> D-Glutamate + Ammonia (R01579, EC 3.5.1.2). Catalysed by glutaminase: CLS_18100.
  5'-Methylthioadenosine <=> 5'-S-Methyl-5'-thioinosine. 5'-Methylthioadenosine + H2O <=> 5'-S-Methyl-5'-thioinosine + Ammonia (R09660, EC 3.5.4.31). Catalysed by 5-methylthioadenosine/S-adenosylhomocysteine deaminase: CLS_24630.
  2-Methylpropanoyl-CoA <=> 2-Methylprop-2-enoyl-CoA. 2-Methylpropanoyl-CoA + Acceptor <=> 2-Methylprop-2-enoyl-CoA + Reduced acceptor (R02661, EC 1.3.8.1). Catalysed by butyryl-CoA dehydrogenase: CLS_36820.
  D-Phenylalanine <=> Phenylpyruvate. D-Phenylalanine + 2-Oxoglutarate <=> Phenylpyruvate + D-Glutamate (R01582, EC 2.6.1.21). Catalysed by D-alanine transaminase: CLS_19230.
  Glycerone phosphate <=> Methylglyoxal. Glycerone phosphate <=> Methylglyoxal + Orthophosphate (R01016, EC 4.2.3.3). Catalysed by methylglyoxal synthase: CLS_12110, CLS_26100, CLS_34500.
  D-Fructose 6-phosphate <=> D-Fructose 1,6-bisphosphate. Diphosphate + D-Fructose 6-phosphate <=> Orthophosphate + D-Fructose 1,6-bisphosphate (R00764, EC 2.7.1.90). Catalysed by ATP-dependent phosphofructokinase / diphosphate-dependent phosphofructokinase: CLS_01060, CLS_19910.
  GTP <=> Guanosine 3'-diphosphate 5'-triphosphate. ATP + GTP <=> AMP + Guanosine 3'-diphosphate 5'-triphosphate (R00429, EC 2.7.6.5). Catalysed by GTP diphosphokinase / guanosine-3',5'-bis(diphosphate) 3'-diphosphatase: CLS_17040; GTP pyrophosphokinase: CLS_13040, CLS_19250.
  Guanosine 3'-diphosphate 5'-triphosphate <=> Guanosine 3',5'-bis(diphosphate). Guanosine 3'-diphosphate 5'-triphosphate + H2O <=> Guanosine 3',5'-bis(diphosphate) + Orthophosphate (R03409, EC 3.6.1.11, 3.6.1.40). Catalysed by exopolyphosphatase / guanosine-5'-triphosphate,3'-diphosphate pyrophosphatase: CLS_08240.
  Guanosine 3',5'-bis(diphosphate) <=> GDP. Guanosine 3',5'-bis(diphosphate) + H2O <=> GDP + Diphosphate (R00336, EC 3.1.7.2). Catalysed by GTP diphosphokinase / guanosine-3',5'-bis(diphosphate) 3'-diphosphatase: CLS_17040.
  GDP <=> GTP. GTP + Pyruvate <=> GDP + Phosphoenolpyruvate (R00430, EC 2.7.1.40). Catalysed by pyruvate kinase: CLS_04310.
  Guanine <=> GMP. GMP + Diphosphate <=> Guanine + 5-Phospho-alpha-D-ribose 1-diphosphate (R01229, EC 2.4.2.22). Catalysed by xanthine phosphoribosyltransferase: CLS_13090.
  Xanthine <=> Xanthosine 5'-phosphate. Xanthosine 5'-phosphate + Diphosphate <=> Xanthine + 5-Phospho-alpha-D-ribose 1-diphosphate (R02142, EC 2.4.2.22). Catalysed by xanthine phosphoribosyltransferase: CLS_13090.
  Xanthosine <=> Xanthine. Xanthosine + Orthophosphate <=> Xanthine + alpha-D-Ribose 1-phosphate (R02297, EC 2.4.2.1). Catalysed by purine-nucleoside phosphorylase: CLS_28020.
  dGTP <=> dGMP. dGTP + H2O <=> dGMP + Diphosphate (R01855, EC 3.6.1.-). Catalysed by XTP/dITP diphosphohydrolase: CLS_03150.
  dGTP <=> Deoxyguanosine. dGTP + H2O <=> Deoxyguanosine + Triphosphate (R01856, EC 3.1.5.1). Catalysed by dGTPase: CLS_28460.
  Deoxyguanosine <=> Guanine. Deoxyguanosine + Orthophosphate <=> Guanine + 2-Deoxy-D-ribose 1-phosphate (R01969, EC 2.4.2.1). Catalysed by purine-nucleoside phosphorylase: CLS_28020.
  GTP <=> dGTP. GTP + Formate <=> dGTP + CO2 + H2O (R11633, EC 1.1.98.6). Catalysed by ribonucleoside-triphosphate reductase (formate): CLS_30650.
  Dihydrofolate <=> Folate. Dihydrofolate + NAD+ <=> Folate + NADH + H+ (R02235, EC 1.5.1.3). Catalysed by dihydrofolate reductase: CLS_18190.
  Folate <=> Tetrahydrofolate. Tetrahydrofolate + 2 NAD+ <=> Folate + 2 NADH + 2 H+ (R00937, EC 1.5.1.3). Catalysed by dihydrofolate reductase: CLS_18190.
  Tetrahydrofolate <=> Folinic acid. Folinic acid + L-Glutamate <=> Tetrahydrofolate + N-Formyl-L-glutamate (R03189, EC 2.1.2.5). Catalysed by glutamate formiminotransferase / 5-formyltetrahydrofolate cyclo-ligase: CLS_36910.
  Folinic acid <=> 5,10-Methenyltetrahydrofolate. ATP + Folinic acid + H+ <=> ADP + Orthophosphate + 5,10-Methenyltetrahydrofolate (R02301, EC 6.3.3.2). Catalysed by glutamate formiminotransferase / 5-formyltetrahydrofolate cyclo-ligase: CLS_36910; 5-formyltetrahydrofolate cyclo-ligase: CLS_26310.
  Tetrahydrofolate <=> 10-Formyltetrahydrofolate. L-Methionyl-tRNA + 10-Formyltetrahydrofolate <=> Tetrahydrofolate + N-Formylmethionyl-tRNA (R03940, EC 2.1.2.9). Catalysed by methionyl-tRNA formyltransferase: CLS_27110.
  Tetrahydrofolate <=> 5,10-Methenyltetrahydrofolate. 5'-Phosphoribosylglycinamide + 5,10-Methenyltetrahydrofolate + H2O <=> 5'-Phosphoribosyl-N-formylglycinamide + Tetrahydrofolate (R04326, EC 2.1.2.2). Catalysed by phosphoribosylglycinamide formyltransferase 1: CLS_19470.
  Folate <=> Tetrahydrofolate. Tetrahydrofolate + 2 NADP+ <=> Folate + 2 NADPH + 2 H+ (R00940, EC 1.5.1.3). Catalysed by dihydrofolate reductase: CLS_18190.
  Dihydrofolate <=> Folate. Dihydrofolate + NADP+ <=> Folate + NADPH + H+ (R02236, EC 1.5.1.3). Catalysed by dihydrofolate reductase: CLS_18190.
  L-Methionine <=> Methanethiol. O-Acetyl-L-homoserine + Methanethiol <=> L-Methionine + Acetate (R00651, EC 2.5.1.49). Catalysed by O-acetylhomoserine (thiol)-lyase: CLS_27330.
  P1,P4-Bis(5'-adenosyl)tetraphosphate <=> ADP. P1,P4-Bis(5'-adenosyl)tetraphosphate + H2O <=> 2 ADP (R00125, EC 3.6.1.41). Catalysed by bis(5'-nucleosyl)-tetraphosphatase (symmetrical): CLS_25860.
  Adenosine <=> Adenine. Adenosine + Orthophosphate <=> Adenine + alpha-D-Ribose 1-phosphate (R01561, EC 2.4.2.1). Catalysed by purine-nucleoside phosphorylase: CLS_28020; purine-nucleoside/S-methyl-5'-thioadenosine phosphorylase / adenosine deaminase: CLS_25350.
  AMP <=> Adenine. AMP + Diphosphate <=> Adenine + 5-Phospho-alpha-D-ribose 1-diphosphate (R00190, EC 2.4.2.7). Catalysed by adenine phosphoribosyltransferase: CLS_17020.
  dATP <=> dADP. dATP + Pyruvate <=> dADP + Phosphoenolpyruvate (R01138, EC 2.7.1.40). Catalysed by pyruvate kinase: CLS_04310.
  dADP <=> dAMP. ATP + dAMP <=> ADP + dADP (R01547, EC 2.7.4.3). Catalysed by adenylate kinase: CLS_35060.
  Deoxyadenosine <=> Deoxyinosine. Deoxyadenosine + H2O <=> Deoxyinosine + Ammonia (R02556, EC 3.5.4.4). Catalysed by adenosine deaminase: CLS_19790.
  Deoxyadenosine <=> Adenine. Deoxyadenosine + Orthophosphate <=> Adenine + 2-Deoxy-D-ribose 1-phosphate (R02557, EC 2.4.2.1). Catalysed by purine-nucleoside phosphorylase: CLS_28020.
  ATP <=> dATP. ATP + Formate <=> dATP + CO2 + H2O (R11634, EC 1.1.98.6). Catalysed by ribonucleoside-triphosphate reductase (formate): CLS_30650.
  Cob(I)yrinate a,c diamide <=> Adenosyl cobyrinate a,c diamide. Cob(I)yrinate a,c diamide + ATP <=> Adenosyl cobyrinate a,c diamide + Triphosphate (R05220, EC 2.5.1.17). Catalysed by cob(I)alamin adenosyltransferase: CLS_20680, CLS_37940.
  1-(5'-Phosphoribosyl)-5-amino-4-imidazolecarboxamide <=> 5-Amino-4-imidazolecarboxyamide. 1-(5'-Phosphoribosyl)-5-amino-4-imidazolecarboxamide + Diphosphate <=> 5-Amino-4-imidazolecarboxyamide + 5-Phospho-alpha-D-ribose 1-diphosphate (R04378, EC 2.4.2.7). Catalysed by adenine phosphoribosyltransferase: CLS_17020.
  Hypoxanthine <=> Adenine. Adenine + H2O <=> Hypoxanthine + Ammonia (R01244, EC 3.5.4.2). Catalysed by adenine deaminase: CLS_27960.
  Hypoxanthine <=> Deoxyinosine. Deoxyinosine + Orthophosphate <=> Hypoxanthine + 2-Deoxy-D-ribose 1-phosphate (R02748, EC 2.4.2.1). Catalysed by purine-nucleoside phosphorylase: CLS_28020.
  Dimethylallyl diphosphate <=> tRNA containing 6-isopentenyladenosine. Dimethylallyl diphosphate + tRNA adenine <=> Diphosphate + tRNA containing 6-isopentenyladenosine (R01122, EC 2.5.1.75). Catalysed by tRNA dimethylallyltransferase: CLS_26230.
  D-Fructose <=> D-Fructose 6-phosphate. ATP + D-Fructose <=> ADP + D-Fructose 6-phosphate (R00760, EC 2.7.1.4). Catalysed by fructokinase: CLS_19710.
  D-Fructose 1-phosphate <=> Glycerone phosphate. D-Fructose 1-phosphate <=> Glycerone phosphate + D-Glyceraldehyde (R02568, EC 4.1.2.13). Catalysed by fructose-bisphosphate aldolase, class II: CLS_13710.
  alpha-D-Glucose <=> beta-D-Glucose (R01602, EC 5.1.3.3). Catalysed by aldose 1-epimerase: CLS_27940.
  beta-D-Glucose <=> beta-D-Glucose 6-phosphate. ATP + beta-D-Glucose <=> ADP + beta-D-Glucose 6-phosphate (R01600, EC 2.7.1.2). Catalysed by glucokinase: CLS_00300, CLS_19690.
  alpha-D-Glucose 6-phosphate <=> alpha-D-Glucose. Protein N(pi)-phospho-L-histidine + D-Glucose <=> Protein histidine + alpha-D-Glucose 6-phosphate (R02738, EC 2.7.1.199). Catalysed by glucose PTS system EIICBA or EIICB component: CLS_32020.
  CTP <=> CMP. CTP + H2O <=> CMP + Diphosphate (R00515, EC 3.6.1.-). Catalysed by nucleoside triphosphate pyrophosphatase: CLS_14520.
  Cytidine <=> Uridine. Cytidine + H2O <=> Uridine + Ammonia (R01878, EC 3.5.4.5). Catalysed by cytidine deaminase: CLS_14480, CLS_19870.
  CMP <=> Cytidine. ATP + Cytidine <=> ADP + CMP (R00513, EC 2.7.1.48). Catalysed by uridine kinase: CLS_28400.
  CMP <=> Cytidine. UTP + Cytidine <=> UDP + CMP (R00516). Catalysed by uridine kinase: CLS_28400.
  CMP <=> Cytidine. GTP + Cytidine <=> GDP + CMP (R00517, EC 2.7.1.48). Catalysed by uridine kinase: CLS_28400.
  CMP <=> Cytidine. dATP + Cytidine <=> dADP + CMP (R01548). Catalysed by uridine kinase: CLS_28400.
  CMP <=> Cytidine. dGTP + Cytidine <=> dGDP + CMP (R02091). Catalysed by uridine kinase: CLS_28400.
  CMP <=> Cytidine. dCTP + Cytidine <=> dCDP + CMP (R02371). Catalysed by uridine kinase: CLS_28400.
  CMP <=> Cytidine. dUTP + Cytidine <=> dUDP + CMP (R02372). Catalysed by uridine kinase: CLS_28400.
  CDP <=> CMP. ATP + CMP <=> ADP + CDP (R00512, EC 2.7.4.25). Catalysed by CMP/dCMP kinase: CLS_23510.
  dUMP <=> dCMP. dCMP + H2O <=> dUMP + Ammonia (R01663, EC 3.5.4.12). Catalysed by dCMP deaminase: CLS_34070.
  dUTP <=> UTP. UTP + Formate <=> dUTP + CO2 + H2O (R11635, EC 1.1.98.6). Catalysed by ribonucleoside-triphosphate reductase (formate): CLS_30650.
  CTP <=> dCTP. CTP + Formate <=> dCTP + CO2 + H2O (R11636, EC 1.1.98.6). Catalysed by ribonucleoside-triphosphate reductase (formate): CLS_30650.
  Glutaconyl-1-CoA <=> Crotonoyl-CoA. Glutaconyl-1-CoA <=> Crotonoyl-CoA + CO2 (R03028, EC 7.2.4.5). Catalysed by glutaconyl-CoA decarboxylase subunit alpha: CLS_16270; carboxybiotin decarboxylase: CLS_13260, CLS_16240, CLS_22680.
  D-Lysine <=> 6-Amino-2-oxohexanoate. D-Lysine + 2-Oxo acid <=> 6-Amino-2-oxohexanoate + D-Amino acid (R02851, EC 2.6.1.21). Catalysed by D-alanine transaminase: CLS_19230.
  D-Serine <=> Pyruvate. D-Serine <=> Pyruvate + Ammonia (R00221, EC 4.3.1.18). Catalysed by D-serine dehydratase: CLS_22460.
  L-Serine <=> Dehydroalanine. L-Serine <=> Dehydroalanine + H2O (R00590, EC 4.3.1.17). Catalysed by L-serine dehydratase: CLS_04440, CLS_04450, CLS_30580, CLS_30590.
  Chitobiose <=> N-Acetyl-D-glucosamine. Chitobiose + H2O <=> 2 N-Acetyl-D-glucosamine (R00022, EC 3.2.1.52). Catalysed by beta-N-acetylhexosaminidase: CLS_14550.
